One subsystem of SRR9222249.asm1 (Gibbons-Lab/2021_microbiome_course_data), a genome-scale metabolic model of an organism or community that the file does not name: 3 reactions and 1 gene.
The model file names no subsystems; reactions are grouped by the subsystem or pathway that their identifiers have in BiGG, VMH, KEGG or MetaCyc, so a group may be only a fragment of its pathway.

reaction | equation | compartment | EC | gene rule | PMID
Mannase | H2O + Mannotetraose → D-Mannose + Mannotriose (beta-1,4) | cytosol | - | k141_98_373 | -
Mannase | H2O + Mannotriose (beta-1,4) → D-Mannose + Mannobiose (beta-1,4) | cytosol | - | k141_98_373 | -
Mannase | H2O + Mannobiose (beta-1,4) → 2 D-Mannose | cytosol | - | k141_98_373 | -

Subsystem: Mannan Metabolism